cochliobolus_maize_leaf_community (niazchebuet/mazie_CH): Monoterpenoid biosynthesis
Organism: an organism or community that the file does not name
36 reactions and 8 genes.
The model file names no subsystems; reactions are grouped by the subsystem or pathway that their identifiers have in BiGG, VMH, KEGG or MetaCyc, so a group may be only a fragment of its pathway.

- Geranyl Diphosphate + H2O → Sabinene Hydrate + Diphosphate in the mitochondrion. Geranyl-diphosphate diphosphate-lyase (cyclizing, sabinene-hydrate-forming), encoded by GRMZM2G030583.
- H2O + Geranyl Diphosphate → Sabinene Hydrate + Diphosphate in the compartment p. Geranyl-diphosphate diphosphate-lyase (cyclizing, sabinene-hydrate-forming), encoded by GRMZM2G030583.
- Geranyl Diphosphate + H2O → Sabinene Hydrate + Diphosphate in the compartment x. Geranyl-diphosphate diphosphate-lyase (cyclizing, sabinene-hydrate-forming), encoded by GRMZM2G030583.
- Geranyl Diphosphate + H2O → Sabinene Hydrate + Diphosphate in the nucleus. Geranyl-diphosphate diphosphate-lyase (cyclizing, sabinene-hydrate-forming), encoded by GRMZM2G030583.
- H2O + Geranyl Diphosphate → Sabinene Hydrate + Diphosphate in the q. Geranyl-diphosphate diphosphate-lyase (cyclizing, sabinene-hydrate-forming), encoded by GRMZM2G030583.
- Geranyl Diphosphate → Myrcene + Diphosphate in the cytosol. geranyldiphosphate diphosphate-lyase (myrcene-forming), encoded by GRMZM2G030583 or GRMZM2G108609.
- Geranyl Diphosphate → Myrcene + Diphosphate in the d. geranyldiphosphate diphosphate-lyase (myrcene-forming), encoded by GRMZM2G030583 or GRMZM2G108609.
- Geranyl Diphosphate → (-)-Limonene + Diphosphate in the cytosol. geranyl-diphosphate diphosphate-lyase [cyclizing  (4S)-limonene-forming], encoded by GRMZM2G322047 or GRMZM2G048010 or GRMZM2G322047 or GRMZM2G108609 or GRMZM2G048010 or GRMZM2G108609.
- Geranyl Diphosphate → (-)-Limonene + Diphosphate in the d. geranyl-diphosphate diphosphate-lyase [cyclizing  (4S)-limonene-forming], encoded by GRMZM2G322047 or GRMZM2G048010 or GRMZM2G322047 or GRMZM2G108609 or GRMZM2G048010 or GRMZM2G108609.
- Loganin + Oxygen + H+ + NADPH → Secologanin + 2 H2O + NADP in the cytosol. loganin oxygen oxidoreductase (ring cleaving), no gene assigned.
- Loganin + Oxygen + H+ + NADPH → Secologanin + 2 H2O + NADP in the d. loganin oxygen oxidoreductase (ring cleaving), no gene assigned.
- Iridotrial ⇌ Deoxyloganin in the mitochondrion. rxn03450, no gene assigned.
- Iridotrial ⇌ Deoxyloganin in the compartment p. rxn03450, no gene assigned.
- Iridotrial ⇌ Deoxyloganin in the compartment x. rxn03450, no gene assigned.
- Iridotrial ⇌ Deoxyloganin in the nucleus. rxn03450, no gene assigned.
- Iridotrial ⇌ Deoxyloganin in the q. rxn03450, no gene assigned.
- Geranyl Diphosphate → (-)-Alpha-Pinene + Diphosphate in the cytosol. geranyl-diphosphate diphosphate-lyase [cyclizing, (-)-alpha-pinene-forming], encoded by GRMZM2G061023 or GRMZM2G108609.
- Geranyl Diphosphate → (-)-Alpha-Pinene + Diphosphate in the d. geranyl-diphosphate diphosphate-lyase [cyclizing, (-)-alpha-pinene-forming], encoded by GRMZM2G061023 or GRMZM2G108609.
- Geranyl Diphosphate → (-)-Beta-Pinene + Diphosphate in the cytosol. geranyl-diphosphate diphosphate-lyase [cyclizing, (-)-beta-pinene-forming], encoded by GRMZM2G061023 or GRMZM2G108609.
- Geranyl Diphosphate → (-)-Beta-Pinene + Diphosphate in the d. geranyl-diphosphate diphosphate-lyase [cyclizing, (-)-beta-pinene-forming], encoded by GRMZM2G061023 or GRMZM2G108609.
- (-)-Alpha-Terpineol → 1,8-Cineole in the cytosol. rxn04284, no gene assigned.
- (-)-Alpha-Terpineol → 1,8-Cineole in the d. rxn04284, no gene assigned.
- H2O + Geranyl Diphosphate → (+)-Linalool + Diphosphate in the compartment p. geranyl-diphosphate diphosphate-lyase [(3S)-linalool-forming], encoded by GRMZM2G046615 or GRMZM2G064406 or GRMZM2G046615 or GRMZM2G061023 or GRMZM2G046615 or GRMZM2G061016 or GRMZM2G064406 or GRMZM2G061023 or GRMZM2G064406 or GRMZM2G061016 or GRMZM2G061023 or GRMZM2G061016.
- H2O + Geranyl Diphosphate → (+)-Linalool + Diphosphate in the q. geranyl-diphosphate diphosphate-lyase [(3S)-linalool-forming], encoded by GRMZM2G046615 or GRMZM2G064406 or GRMZM2G046615 or GRMZM2G061023 or GRMZM2G046615 or GRMZM2G061016 or GRMZM2G064406 or GRMZM2G061023 or GRMZM2G064406 or GRMZM2G061016 or GRMZM2G061023 or GRMZM2G061016.
- H2O + Geranyl Diphosphate ⇌ Diphosphate + Geraniol in the cytosol. geranyl-diphosphate diphosphohydrolase, no gene assigned.
- H2O + Geranyl Diphosphate ⇌ Diphosphate + Geraniol in the q. geranyl-diphosphate diphosphohydrolase, no gene assigned.
- (6E)-8-Hydroxygeraniol + 2 NADP ⇌ 2 H+ + 2 NADPH + (6E)-8-Oxogeranial in the mitochondrion. (6E)-8-hydroxygeraniol NADP+ oxidoreductase, no gene assigned.
- (6E)-8-Oxogeranial ⇌ Iridodial in the mitochondrion. R02008, no gene assigned.
- (6E)-8-Hydroxygeraniol + 2 NADP ⇌ 2 H+ + 2 NADPH + (6E)-8-Oxogeranial in the compartment p. (6E)-8-hydroxygeraniol NADP+ oxidoreductase, no gene assigned.
- (6E)-8-Oxogeranial ⇌ Iridodial in the compartment p. R02008, no gene assigned.
- (6E)-8-Hydroxygeraniol + 2 NADP ⇌ 2 H+ + 2 NADPH + (6E)-8-Oxogeranial in the compartment x. (6E)-8-hydroxygeraniol NADP+ oxidoreductase, no gene assigned.
- (6E)-8-Oxogeranial ⇌ Iridodial in the compartment x. R02008, no gene assigned.
- (6E)-8-Hydroxygeraniol + 2 NADP ⇌ 2 H+ + 2 NADPH + (6E)-8-Oxogeranial in the nucleus. (6E)-8-hydroxygeraniol NADP+ oxidoreductase, no gene assigned.
- (6E)-8-Oxogeranial ⇌ Iridodial in the nucleus. R02008, no gene assigned.
- (6E)-8-Hydroxygeraniol + 2 NADP ⇌ 2 H+ + 2 NADPH + (6E)-8-Oxogeranial in the q. (6E)-8-hydroxygeraniol NADP+ oxidoreductase, no gene assigned.
- (6E)-8-Oxogeranial ⇌ Iridodial in the q. R02008, no gene assigned.

Genes: GRMZM2G030583, GRMZM2G108609, GRMZM2G322047, GRMZM2G048010, GRMZM2G061023, GRMZM2G046615, GRMZM2G064406, GRMZM2G061016